Cardiolipin Biosynthesis CL(16:0/18:0/18:0/23:0) (SMP0238050, PW239797)

Organism: Homo sapiens
Category: Metabolic

Summary
Cardiolipin (CL) is an important component of the inner mitochondrial membrane where it constitutes about 20% of the total lipid composition. It is essential for the optimal function of numerous enzymes that are involved in mitochondrial energy metabolism (Wikipedia). Cardiolipin biosynthesis occurs mainly in the mitochondria, but there also exists an alternative synthesis route for CDP-diacylglycerol that takes place in the endoplasmic reticulum. This second route may supplement this pathway. All membrane-localized enzymes are coloured dark green in the image. First, dihydroxyacetone phosphate (or glycerone phosphate) from glycolysis is used by the cytosolic enzyme glycerol-3-phosphate dehydrogenase [NAD(+)] to synthesize sn-glycerol 3-phosphate. Second, the mitochondrial outer membrane enzyme glycerol-3-phosphate acyltransferase esterifies an acyl-group to the sn-1 position of sn-glycerol 3-phosphate to form 1-acyl-sn-glycerol 3-phosphate (lysophosphatidic acid or LPA). Third, the enzyme 1-acyl-sn-glycerol-3-phosphate acyltransferase converts LPA into phosphatidic acid (PA or 1,2-diacyl-sn-glycerol 3-phosphate) by esterifying an acyl-group to the sn-2 position of the glycerol backbone. PA is then transferred to the inner mitochondrial membrane to continue cardiolipin synthesis. Fourth, magnesium-dependent phosphatidate cytidylyltransferase catalyzes the conversion of PA into CDP-diacylglycerol. Fifth, CDP-diacylglycerol--glycerol-3-phosphate 3-phosphatidyltransferase synthesizes phosphatidylglycerophosphate (PGP). Sixth, phosphatidylglycerophosphatase and protein-tyrosine phosphatase dephosphorylates PGP to form phosphatidylglycerol (PG). Last, cardiolipin synthase catalyzes the synthesis of cardiolipin by transferring a phosphatidyl group from a second CDP-diacylglycerol to PG. It requires a divalent metal cation cofactor.

Proteins
Glycerol-3-phosphate dehydrogenase [NAD(+)], cytoplasmic (GPD1, P21695); 1-Acyl-sn-glycerol-3-phosphate acyltransferase epsilon (AGPAT5, Q9NUQ2); Phosphatidate cytidylyltransferase 2 (CDS2, O95674); CDP-diacylglycerol--glycerol-3-phosphate 3-phosphatidyltransferase, mitochondrial (PGS1, Q32NB8); Phosphatidylglycerophosphatase and protein-tyrosine phosphatase 1 (PTPMT1, Q8WUK0); Cardiolipin synthase (CRLS1, Q9UJA2); Glycerol-3-phosphate acyltransferase

Genes in the diagram
GPAM

Metabolites
CDP-DG(16:0/18:0); Coenzyme A; Cytidine monophosphate; Cytidine triphosphate; Dihydroxyacetone phosphate; Glycerol 3-phosphate; Hydrogen Ion; LysoPA(16:0/0:0); NAD; NADH; PA(16:0/18:0); PG(16:0/16:0); PGP(16:0/18:0); Phosphate; Pyrophosphate; Stearoyl-CoA; Water

Reactions among these elements
1. Dihydroxyacetone phosphate + NADH => Glycerol 3-phosphate + NAD; enzyme: Glycerol-3-phosphate dehydrogenase [NAD(+)], cytoplasmic (GPD1)
2. LysoPA(16:0/0:0) + Stearoyl-CoA => PA(16:0/18:0) + Coenzyme A; enzyme: 1-Acyl-sn-glycerol-3-phosphate acyltransferase epsilon (AGPAT5)
3. Cytidine triphosphate + PA(16:0/18:0) => Pyrophosphate + CDP-DG(16:0/18:0); enzyme: Phosphatidate cytidylyltransferase 2 (CDS2)
4. CDP-DG(16:0/18:0) + Glycerol 3-phosphate => PGP(16:0/18:0) + Cytidine monophosphate; enzyme: CDP-diacylglycerol--glycerol-3-phosphate 3-phosphatidyltransferase, mitochondrial (PGS1)

References
PMID 16678169, PMID 21173190, PMID 22409430, PMID 16460752, PMID 24549054, PMID 7772607, PMID 14702039, PMID 17974005